A KEGG organism pathway
Organism: Achromobacter sp. AONIH1 (Prokaryotes > Bacteria > Betaproteobacteria > Achromobacter) (part 2 of 10)
The steps and any description are KEGG's general ones. This genome's genes are matched to them by orthology.

Reaction sequence 5:
6. Aminoimidazole ribotide <=> 5-Carboxyamino-1-(5-phospho-D-ribosyl)imidazole. ATP + Aminoimidazole ribotide + HCO3- <=> ADP + Orthophosphate + 5-Carboxyamino-1-(5-phospho-D-ribosyl)imidazole (R07404, EC 6.3.4.18). Catalysed by 5-(carboxyamino)imidazole ribonucleotide synthase: C2U31_28100.
7. 5-Carboxyamino-1-(5-phospho-D-ribosyl)imidazole <=> 1-(5-Phospho-D-ribosyl)-5-amino-4-imidazolecarboxylate (R07405, EC 5.4.99.18). Catalysed by 5-(carboxyamino)imidazole ribonucleotide mutase: purE (C2U31_28105).
8. 1-(5-Phospho-D-ribosyl)-5-amino-4-imidazolecarboxylate <=> 1-(5'-Phosphoribosyl)-5-amino-4-(N-succinocarboxamide)-imidazole. ATP + 1-(5-Phospho-D-ribosyl)-5-amino-4-imidazolecarboxylate + L-Aspartate <=> ADP + Orthophosphate + 1-(5'-Phosphoribosyl)-5-amino-4-(N-succinocarboxamide)-imidazole (R04591, EC 6.3.2.6). Catalysed by phosphoribosylaminoimidazole-succinocarboxamide synthase: C2U31_28115.
9. 1-(5'-Phosphoribosyl)-5-amino-4-(N-succinocarboxamide)-imidazole <=> 1-(5'-Phosphoribosyl)-5-amino-4-imidazolecarboxamide. 1-(5'-Phosphoribosyl)-5-amino-4-(N-succinocarboxamide)-imidazole <=> Fumarate + 1-(5'-Phosphoribosyl)-5-amino-4-imidazolecarboxamide (R04559, EC 4.3.2.2). Catalysed by adenylosuccinate lyase: C2U31_15105.
10. 1-(5'-Phosphoribosyl)-5-amino-4-imidazolecarboxamide <=> 1-(5'-Phosphoribosyl)-5-formamido-4-imidazolecarboxamide. 10-Formyltetrahydrofolate + 1-(5'-Phosphoribosyl)-5-amino-4-imidazolecarboxamide <=> Tetrahydrofolate + 1-(5'-Phosphoribosyl)-5-formamido-4-imidazolecarboxamide (R04560, EC 2.1.2.3). Catalysed by phosphoribosylaminoimidazolecarboxamide formyltransferase / IMP cyclohydrolase: purH (C2U31_09775).
11. 1-(5'-Phosphoribosyl)-5-formamido-4-imidazolecarboxamide <=> IMP. IMP + H2O <=> 1-(5'-Phosphoribosyl)-5-formamido-4-imidazolecarboxamide (R01127, EC 3.5.4.10). Catalysed by phosphoribosylaminoimidazolecarboxamide formyltransferase / IMP cyclohydrolase: purH.

Reaction sequence 6:
1. Pyruvate <=> (S)-2-Acetolactate. (S)-2-Acetolactate + CO2 <=> 2 Pyruvate (R00226, EC 2.2.1.6). Catalysed by acetolactate synthase I/II/III large subunit: ilvB (C2U31_05275), C2U31_08830, ilvB (C2U31_11600), C2U31_24830, C2U31_27875, C2U31_27895; acetolactate synthase I/III small subunit: C2U31_11605.
2. (S)-2-Acetolactate <=> 3-Hydroxy-3-methyl-2-oxobutanoic acid (R05071, EC 1.1.1.86). Catalysed by ketol-acid reductoisomerase: C2U31_11610.
3. 3-Hydroxy-3-methyl-2-oxobutanoic acid => (R)-2,3-Dihydroxy-3-methylbutanoate. (R)-2,3-Dihydroxy-3-methylbutanoate + NADP+ <=> 3-Hydroxy-3-methyl-2-oxobutanoic acid + NADPH + H+ (R04440, EC 1.1.1.86). Catalysed by ketol-acid reductoisomerase: C2U31_11610.
Alternative to steps 2-3: (S)-2-Acetolactate => (R)-2,3-Dihydroxy-3-methylbutanoate. (R)-2,3-Dihydroxy-3-methylbutanoate + NADP+ <=> (S)-2-Acetolactate + NADPH + H+ (R04439, EC 1.1.1.86). Catalysed by ketol-acid reductoisomerase: C2U31_11610.
4. (R)-2,3-Dihydroxy-3-methylbutanoate <=> 3-Methyl-2-oxobutanoic acid. (R)-2,3-Dihydroxy-3-methylbutanoate <=> 3-Methyl-2-oxobutanoic acid + H2O (R04441, EC 4.2.1.9). Catalysed by dihydroxy-acid dehydratase: C2U31_01985, ilvD (C2U31_08645).
5. 3-Methyl-2-oxobutanoic acid <=> L-Valine. L-Valine + 2-Oxoglutarate <=> 3-Methyl-2-oxobutanoic acid + L-Glutamate (R01214, EC 2.6.1.42). Catalysed by branched-chain amino acid aminotransferase: C2U31_09855, C2U31_12605.
6. New starting compound: 2-Oxobutanoate <=> (S)-2-Aceto-2-hydroxybutanoate. Pyruvate + 2-Oxobutanoate <=> (S)-2-Aceto-2-hydroxybutanoate + CO2 (R08648, EC 2.2.1.6). Catalysed by acetolactate synthase I/II/III large subunit: ilvB, C2U31_08830, C2U31_24830, C2U31_27875, C2U31_27895; acetolactate synthase I/III small subunit: C2U31_11605.
7. (S)-2-Aceto-2-hydroxybutanoate <=> (R)-3-Hydroxy-3-methyl-2-oxopentanoate (R05069, EC 1.1.1.86). Catalysed by ketol-acid reductoisomerase: C2U31_11610.
8. (R)-3-Hydroxy-3-methyl-2-oxopentanoate => (R)-2,3-Dihydroxy-3-methylpentanoate. (R)-2,3-Dihydroxy-3-methylpentanoate + NADP+ <=> (R)-3-Hydroxy-3-methyl-2-oxopentanoate + NADPH + H+ (R05068, EC 1.1.1.86). Catalysed by ketol-acid reductoisomerase: C2U31_11610.
9. (R)-2,3-Dihydroxy-3-methylpentanoate <=> (S)-3-Methyl-2-oxopentanoic acid. (R)-2,3-Dihydroxy-3-methylpentanoate <=> (S)-3-Methyl-2-oxopentanoic acid + H2O (R05070, EC 4.2.1.9). Catalysed by dihydroxy-acid dehydratase: C2U31_01985, ilvD.
10. (S)-3-Methyl-2-oxopentanoic acid <=> L-Isoleucine. L-Isoleucine + 2-Oxoglutarate <=> (S)-3-Methyl-2-oxopentanoic acid + L-Glutamate (R02199, EC 2.6.1.42). Catalysed by branched-chain amino acid aminotransferase: C2U31_09855, C2U31_12605.

Reaction sequence 7:
1. L-Glutamate <=> L-Glutamyl-tRNA(Glu). tRNA(Glu) + L-Glutamate + ATP <=> L-Glutamyl-tRNA(Glu) + Diphosphate + AMP (R05578, EC 6.1.1.17). Catalysed by glutamyl-tRNA synthetase: C2U31_08010.
2. L-Glutamyl-tRNA(Glu) <=> (S)-4-Amino-5-oxopentanoate. L-Glutamyl-tRNA(Glu) + NADPH + H+ <=> (S)-4-Amino-5-oxopentanoate + tRNA(Glu) + NADP+ (R04109, EC 1.2.1.70). Catalysed by glutamyl-tRNA reductase: C2U31_02345.
3. (S)-4-Amino-5-oxopentanoate <=> 5-Aminolevulinate. 5-Aminolevulinate <=> (S)-4-Amino-5-oxopentanoate (R02272, EC 5.4.3.8). Catalysed by glutamate-1-semialdehyde 2,1-aminomutase: hemL (C2U31_07745), C2U31_26800.
4. 5-Aminolevulinate <=> Porphobilinogen. 2 5-Aminolevulinate <=> Porphobilinogen + 2 H2O (R00036, EC 4.2.1.24). Catalysed by porphobilinogen synthase: C2U31_04215.
5. Porphobilinogen <=> Hydroxymethylbilane. 4 Porphobilinogen + H2O <=> Hydroxymethylbilane + 4 Ammonia (R00084, EC 2.5.1.61). Catalysed by hydroxymethylbilane synthase: C2U31_14895.
6. Hydroxymethylbilane <=> Uroporphyrinogen III. Hydroxymethylbilane <=> Uroporphyrinogen III + H2O (R03165, EC 4.2.1.75). Catalysed by uroporphyrinogen-III synthase: C2U31_14900.
7. Uroporphyrinogen III <=> Coproporphyrinogen III. Uroporphyrinogen III <=> Coproporphyrinogen III + 4 CO2 (R03197, EC 4.1.1.37). Catalysed by uroporphyrinogen decarboxylase: C2U31_06875.
8. Coproporphyrinogen III <=> Protoporphyrinogen IX. Coproporphyrinogen III + Oxygen <=> Protoporphyrinogen IX + 2 CO2 + 2 H2O (R03220, EC 1.3.3.3). Catalysed by coproporphyrinogen III oxidase: C2U31_25765. Alternatively: Coproporphyrinogen III + 2 S-Adenosyl-L-methionine <=> Protoporphyrinogen IX + 2 CO2 + 2 L-Methionine + 2 5'-Deoxyadenosine (R06895, EC 1.3.98.3). Catalysed by oxygen-independent coproporphyrinogen III oxidase: hemN (C2U31_24810).
9. Protoporphyrinogen IX <=> Protoporphyrin. Protoporphyrinogen IX + 3 Acceptor <=> Protoporphyrin + 3 Reduced acceptor (R12605, EC 1.3.99.-). Catalysed by protoporphyrinogen IX oxidase: C2U31_13385, C2U31_16535.
10. Protoporphyrin <=> Heme. Protoporphyrin + Fe2+ <=> Heme + 2 H+ (R00310, EC 4.98.1.1). Catalysed by protoporphyrin/coproporphyrin ferrochelatase: C2U31_11225.

Reaction sequence 8:
1. 5-Phospho-alpha-D-ribose 1-diphosphate <=> 1-(5-Phospho-D-ribosyl)-ATP. 1-(5-Phospho-D-ribosyl)-ATP + Diphosphate <=> ATP + 5-Phospho-alpha-D-ribose 1-diphosphate (R01071, EC 2.4.2.17). Catalysed by ATP phosphoribosyltransferase: C2U31_05915; ATP phosphoribosyltransferase regulatory subunit: C2U31_25345.
2. 1-(5-Phospho-D-ribosyl)-ATP <=> Phosphoribosyl-AMP. 1-(5-Phospho-D-ribosyl)-ATP + H2O <=> Phosphoribosyl-AMP + Diphosphate (R04035, EC 3.6.1.31). Catalysed by phosphoribosyl-ATP pyrophosphohydrolase: C2U31_05875.
3. Phosphoribosyl-AMP <=> 5-(5-Phospho-D-ribosylaminoformimino)-1-(5-phosphoribosyl)-imidazole-4-carboxamide. Phosphoribosyl-AMP + H2O <=> 5-(5-Phospho-D-ribosylaminoformimino)-1-(5-phosphoribosyl)-imidazole-4-carboxamide (R04037, EC 3.5.4.19). Catalysed by phosphoribosyl-AMP cyclohydrolase: C2U31_05880.
4. 5-(5-Phospho-D-ribosylaminoformimino)-1-(5-phosphoribosyl)-imidazole-4-carboxamide <=> N-(5'-Phospho-D-1'-ribulosylformimino)-5-amino-1-(5''-phospho-D-ribosyl)-4-imidazolecarboxamide (R04640, EC 5.3.1.16). Catalysed by phosphoribosylformimino-5-aminoimidazole carboxamide ribotide isomerase: hisA (C2U31_05890).
5. N-(5'-Phospho-D-1'-ribulosylformimino)-5-amino-1-(5''-phospho-D-ribosyl)-4-imidazolecarboxamide <=> D-erythro-1-(Imidazol-4-yl)glycerol 3-phosphate. N-(5'-Phospho-D-1'-ribulosylformimino)-5-amino-1-(5''-phospho-D-ribosyl)-4-imidazolecarboxamide + L-Glutamine <=> D-erythro-1-(Imidazol-4-yl)glycerol 3-phosphate + 1-(5'-Phosphoribosyl)-5-amino-4-imidazolecarboxamide + L-Glutamate (R04558, EC 4.3.2.10). Catalysed by imidazole glycerol-phosphate synthase subunit HisF: C2U31_05885; imidazole glycerol-phosphate synthase subunit HisH: C2U31_05895.
6. D-erythro-1-(Imidazol-4-yl)glycerol 3-phosphate <=> 3-(Imidazol-4-yl)-2-oxopropyl phosphate. D-erythro-1-(Imidazol-4-yl)glycerol 3-phosphate <=> 3-(Imidazol-4-yl)-2-oxopropyl phosphate + H2O (R03457, EC 4.2.1.19). Catalysed by imidazoleglycerol-phosphate dehydratase: C2U31_05900.
7. 3-(Imidazol-4-yl)-2-oxopropyl phosphate <=> L-Histidinol phosphate. L-Histidinol phosphate + 2-Oxoglutarate <=> 3-(Imidazol-4-yl)-2-oxopropyl phosphate + L-Glutamate (R03243, EC 2.6.1.9). Catalysed by histidinol-phosphate aminotransferase: C2U31_05905, C2U31_14175, C2U31_25370.
8. L-Histidinol phosphate <=> L-Histidinol. L-Histidinol phosphate + H2O <=> L-Histidinol + Orthophosphate (R03013, EC 3.1.3.15). Catalysed by histidinol-phosphatase: hisN (C2U31_04600).
9. L-Histidinol <=> L-Histidinal. L-Histidinol + NAD+ <=> L-Histidinal + NADH + H+ (R03012, EC 1.1.1.23). Catalysed by histidinol dehydrogenase: hisD (C2U31_05910).
10. L-Histidinal <=> L-Histidine. L-Histidinal + H2O + NAD+ <=> L-Histidine + NADH + H+ (R01163, EC 1.1.1.23). Catalysed by histidinol dehydrogenase: hisD.

Reaction sequence 9:
1. L-Aspartate <=> 4-Phospho-L-aspartate. ATP + L-Aspartate <=> ADP + 4-Phospho-L-aspartate (R00480, EC 2.7.2.4). Catalysed by aspartate kinase: C2U31_26320.
2. 4-Phospho-L-aspartate <=> L-Aspartate 4-semialdehyde. L-Aspartate 4-semialdehyde + Orthophosphate + NADP+ <=> 4-Phospho-L-aspartate + NADPH + H+ (R02291, EC 1.2.1.11). Catalysed by aspartate-semialdehyde dehydrogenase: asd (C2U31_09425), asd (C2U31_24970).
3. L-Aspartate 4-semialdehyde <=> (2S,4S)-4-Hydroxy-2,3,4,5-tetrahydrodipicolinate. L-Aspartate 4-semialdehyde + Pyruvate <=> (2S,4S)-4-Hydroxy-2,3,4,5-tetrahydrodipicolinate + H2O (R10147, EC 4.3.3.7). Catalysed by 4-hydroxy-tetrahydrodipicolinate synthase: C2U31_02055, C2U31_02570, dapA (C2U31_04050), dapA (C2U31_11325), C2U31_13305, C2U31_23020, C2U31_26635.
4. (2S,4S)-4-Hydroxy-2,3,4,5-tetrahydrodipicolinate <=> 2,3,4,5-Tetrahydrodipicolinate. 2,3,4,5-Tetrahydrodipicolinate + NAD+ + H2O <=> (2S,4S)-4-Hydroxy-2,3,4,5-tetrahydrodipicolinate + NADH + H+ (R04198, EC 1.17.1.8). Catalysed by 4-hydroxy-tetrahydrodipicolinate reductase: C2U31_11195. Alternatively: 2,3,4,5-Tetrahydrodipicolinate + NADP+ + H2O <=> (2S,4S)-4-Hydroxy-2,3,4,5-tetrahydrodipicolinate + NADPH + H+ (R04199, EC 1.17.1.8). Catalysed by 4-hydroxy-tetrahydrodipicolinate reductase: C2U31_11195.
5. 2,3,4,5-Tetrahydrodipicolinate <=> N-Succinyl-2-L-amino-6-oxoheptanedioate. Succinyl-CoA + 2,3,4,5-Tetrahydrodipicolinate + H2O <=> CoA + N-Succinyl-2-L-amino-6-oxoheptanedioate (R04365, EC 2.3.1.117). Catalysed by 2,3,4,5-tetrahydropyridine-2,6-dicarboxylate N-succinyltransferase: dapD (C2U31_06905), dapD (C2U31_24055).
6. N-Succinyl-2-L-amino-6-oxoheptanedioate <=> N-Succinyl-LL-2,6-diaminoheptanedioate. N-Succinyl-LL-2,6-diaminoheptanedioate + 2-Oxoglutarate <=> N-Succinyl-2-L-amino-6-oxoheptanedioate + L-Glutamate (R04475, EC 2.6.1.17). Catalysed by acetylornithine/N-succinyldiaminopimelate aminotransferase: C2U31_05380, C2U31_12255, C2U31_15540; N-succinyldiaminopimelate aminotransferase: C2U31_24050.
7. N-Succinyl-LL-2,6-diaminoheptanedioate <=> LL-2,6-Diaminoheptanedioate. N-Succinyl-LL-2,6-diaminoheptanedioate + H2O <=> Succinate + LL-2,6-Diaminoheptanedioate (R02734, EC 3.5.1.18). Catalysed by succinyl-diaminopimelate desuccinylase: C2U31_17625, C2U31_24060.
8. LL-2,6-Diaminoheptanedioate <=> meso-2,6-Diaminoheptanedioate (R02735, EC 5.1.1.7). Catalysed by diaminopimelate epimerase: C2U31_03615.
9. meso-2,6-Diaminoheptanedioate <=> L-Lysine. meso-2,6-Diaminoheptanedioate <=> L-Lysine + CO2 (R00451, EC 4.1.1.20). Catalysed by diaminopimelate decarboxylase: C2U31_24460.

Reaction sequence 10:
1. Malonyl-[acyl-carrier protein] <=> Malonyl-[acp] methyl ester. S-Adenosyl-L-methionine + Malonyl-[acyl-carrier protein] <=> S-Adenosyl-L-homocysteine + Malonyl-[acp] methyl ester (R09543, EC 2.1.1.197). Catalysed by malonyl-CoA O-methyltransferase: C2U31_02725.
2. Malonyl-[acp] methyl ester <=> 3-Ketoglutaryl-[acp] methyl ester. Malonyl-[acp] methyl ester + Malonyl-[acyl-carrier protein] <=> 3-Ketoglutaryl-[acp] methyl ester + CO2 + Acyl-carrier protein (R10115, EC 2.3.1.179). Catalysed by 3-oxoacyl-[acyl-carrier-protein] synthase II: fabF.
3. 3-Ketoglutaryl-[acp] methyl ester <=> 3-Hydroxyglutaryl-[acp] methyl ester. 3-Ketoglutaryl-[acp] methyl ester + NADPH + H+ <=> 3-Hydroxyglutaryl-[acp] methyl ester + NADP+ (R10116, EC 1.1.1.100). Catalysed by 3-oxoacyl-[acyl-carrier protein] reductase: C2U31_01885, C2U31_02115, C2U31_02245, C2U31_08840, C2U31_08985, fabG, C2U31_19345, C2U31_21730, C2U31_22355, C2U31_23260, C2U31_24590, C2U31_27395, C2U31_29305.
4. 3-Hydroxyglutaryl-[acp] methyl ester <=> Enoylglutaryl-[acp] methyl ester. 3-Hydroxyglutaryl-[acp] methyl ester <=> Enoylglutaryl-[acp] methyl ester + H2O (R10117, EC 4.2.1.59). Catalysed by 3-hydroxyacyl-[acyl-carrier-protein] dehydratase: fabZ.
5. Enoylglutaryl-[acp] methyl ester <=> Glutaryl-[acp] methyl ester. Enoylglutaryl-[acp] methyl ester + NADPH + H+ <=> Glutaryl-[acp] methyl ester + NADP+ (R10118, EC 1.3.1.10). Catalysed by enoyl-[acyl-carrier protein] reductase I: C2U31_08300, C2U31_11095, C2U31_28380.
6. Glutaryl-[acp] methyl ester <=> 3-Ketopimeloyl-[acp] methyl ester. Glutaryl-[acp] methyl ester + Malonyl-[acyl-carrier protein] <=> 3-Ketopimeloyl-[acp] methyl ester + CO2 + Acyl-carrier protein (R10119, EC 2.3.1.179). Catalysed by 3-oxoacyl-[acyl-carrier-protein] synthase II: fabF.
7. 3-Ketopimeloyl-[acp] methyl ester <=> 3-Hydroxypimeloyl-[acp] methyl ester. 3-Ketopimeloyl-[acp] methyl ester + NADPH + H+ <=> 3-Hydroxypimeloyl-[acp] methyl ester + NADP+ (R10120, EC 1.1.1.100). Catalysed by 3-oxoacyl-[acyl-carrier protein] reductase: C2U31_01885, C2U31_02115, C2U31_02245, C2U31_08840, C2U31_08985, fabG, C2U31_19345, C2U31_21730, C2U31_22355, C2U31_23260, C2U31_24590, C2U31_27395, C2U31_29305.
8. 3-Hydroxypimeloyl-[acp] methyl ester <=> Enoylpimeloyl-[acp] methyl ester. 3-Hydroxypimeloyl-[acp] methyl ester <=> Enoylpimeloyl-[acp] methyl ester + H2O (R10121, EC 4.2.1.59). Catalysed by 3-hydroxyacyl-[acyl-carrier-protein] dehydratase: fabZ.
9. Enoylpimeloyl-[acp] methyl ester <=> Pimeloyl-[acyl-carrier protein] methyl ester. Enoylpimeloyl-[acp] methyl ester + NADPH + H+ <=> Pimeloyl-[acyl-carrier protein] methyl ester + NADP+ (R10122, EC 1.3.1.10). Catalysed by enoyl-[acyl-carrier protein] reductase I: C2U31_08300, C2U31_11095, C2U31_28380.
10. Pimeloyl-[acyl-carrier protein] methyl ester <=> Pimeloyl-[acyl-carrier protein]. Pimeloyl-[acyl-carrier protein] methyl ester + H2O <=> Pimeloyl-[acyl-carrier protein] + Methanol (R09725, EC 3.1.1.85). Catalysed by pimeloyl-[acyl-carrier protein] methyl ester esterase: C2U31_16295.

Reaction sequence 11:
1. GTP <=> 2,5-Diamino-6-(5-phospho-D-ribosylamino)pyrimidin-4(3H)-one. GTP + 4 H2O <=> Formate + 2,5-Diamino-6-(5-phospho-D-ribosylamino)pyrimidin-4(3H)-one + 2 Orthophosphate (R00425, EC 3.5.4.25). Catalysed by 3,4-dihydroxy 2-butanone 4-phosphate synthase / GTP cyclohydrolase II: ribB (C2U31_30330).
2. 2,5-Diamino-6-(5-phospho-D-ribosylamino)pyrimidin-4(3H)-one <=> 5-Amino-6-(5'-phosphoribosylamino)uracil. 2,5-Diamino-6-(5-phospho-D-ribosylamino)pyrimidin-4(3H)-one + H2O <=> 5-Amino-6-(5'-phosphoribosylamino)uracil + Ammonia (R03459, EC 3.5.4.26). Catalysed by diaminohydroxyphosphoribosylaminopyrimidine deaminase / 5-amino-6-(5-phosphoribosylamino)uracil reductase: ribD (C2U31_08135).
3. 5-Amino-6-(5'-phosphoribosylamino)uracil <=> 5-Amino-6-(5'-phospho-D-ribitylamino)uracil. 5-Amino-6-(5'-phospho-D-ribitylamino)uracil + NADP+ <=> 5-Amino-6-(5'-phosphoribosylamino)uracil + NADPH + H+ (R03458, EC 1.1.1.193). Catalysed by diaminohydroxyphosphoribosylaminopyrimidine deaminase / 5-amino-6-(5-phosphoribosylamino)uracil reductase: ribD.
4. 5-Amino-6-(5'-phospho-D-ribitylamino)uracil <=> 5-Amino-6-(1-D-ribitylamino)uracil. 5-Amino-6-(5'-phospho-D-ribitylamino)uracil + H2O <=> 5-Amino-6-(1-D-ribitylamino)uracil + Orthophosphate (R07280, EC 3.1.3.104). Catalysed by FMN hydrolase / 5-amino-6-(5-phospho-D-ribitylamino)uracil phosphatase: C2U31_03795.
5. New starting compound: D-Ribulose 5-phosphate <=> L-3,4-Dihydroxybutan-2-one 4-phosphate. D-Ribulose 5-phosphate <=> L-3,4-Dihydroxybutan-2-one 4-phosphate + Formate (R07281, EC 4.1.99.12). Catalysed by 3,4-dihydroxy 2-butanone 4-phosphate synthase: C2U31_05255; 3,4-dihydroxy 2-butanone 4-phosphate synthase / GTP cyclohydrolase II: ribB.
6. 5-Amino-6-(1-D-ribitylamino)uracil + L-3,4-Dihydroxybutan-2-one 4-phosphate <=> 6,7-Dimethyl-8-(D-ribityl)lumazine. 5-Amino-6-(1-D-ribitylamino)uracil + L-3,4-Dihydroxybutan-2-one 4-phosphate <=> 6,7-Dimethyl-8-(D-ribityl)lumazine + 2 H2O + Orthophosphate (R04457, EC 2.5.1.78). Catalysed by 6,7-dimethyl-8-ribityllumazine synthase: C2U31_30325.
7. 6,7-Dimethyl-8-(D-ribityl)lumazine <=> Riboflavin. 2 6,7-Dimethyl-8-(D-ribityl)lumazine <=> Riboflavin + 5-Amino-6-(1-D-ribitylamino)uracil (R00066, EC 2.5.1.9). Catalysed by riboflavin synthase: C2U31_17425.
8. Riboflavin <=> FMN. ATP + Riboflavin <=> ADP + FMN (R00549, EC 2.7.1.26). Catalysed by riboflavin kinase / FMN adenylyltransferase: C2U31_24130.
9. FMN <=> FAD. ATP + FMN <=> Diphosphate + FAD (R00161, EC 2.7.7.2). Catalysed by riboflavin kinase / FMN adenylyltransferase: C2U31_24130.

Reaction sequence 12:
1. L-Leucine <=> 4-Methyl-2-oxopentanoate. L-Leucine + 2-Oxoglutarate <=> 4-Methyl-2-oxopentanoate + L-Glutamate (R01090, EC 2.6.1.42). Catalysed by branched-chain amino acid aminotransferase: C2U31_09855, C2U31_12605.
2. 4-Methyl-2-oxopentanoate + Enzyme N6-(lipoyl)lysine => [Dihydrolipoyllysine-residue (2-methylpropanoyl)transferase] S-(3-methylbutanoyl)dihydrolipoyllysine. 4-Methyl-2-oxopentanoate + Thiamin diphosphate <=> 3-Methyl-1-hydroxybutyl-ThPP + CO2 (R07601, EC 1.2.4.4). Catalysed by 2-oxoisovalerate dehydrogenase E1 component subunit alpha: C2U31_17535; 2-oxoisovalerate dehydrogenase E1 component subunit beta: C2U31_17540; 2-oxoisovalerate dehydrogenase E1 component: C2U31_01925. Then: 3-Methyl-1-hydroxybutyl-ThPP + Enzyme N6-(lipoyl)lysine <=> [Dihydrolipoyllysine-residue (2-methylpropanoyl)transferase] S-(3-methylbutanoyl)dihydrolipoyllysine + Thiamin diphosphate (R07602, EC 1.2.4.4). Catalysed by 2-oxoisovalerate dehydrogenase E1 component subunit alpha: C2U31_17535; 2-oxoisovalerate dehydrogenase E1 component subunit beta: C2U31_17540; 2-oxoisovalerate dehydrogenase E1 component: C2U31_01925.
3. [Dihydrolipoyllysine-residue (2-methylpropanoyl)transferase] S-(3-methylbutanoyl)dihydrolipoyllysine <=> 3-Methylbutanoyl-CoA + Enzyme N6-(dihydrolipoyl)lysine. 3-Methylbutanoyl-CoA + Enzyme N6-(dihydrolipoyl)lysine <=> CoA + [Dihydrolipoyllysine-residue (2-methylpropanoyl)transferase] S-(3-methylbutanoyl)dihydrolipoyllysine (R04097, EC 2.3.1.168). Catalysed by 2-oxoisovalerate dehydrogenase E2 component (dihydrolipoyl transacylase): C2U31_17545.
4. Enzyme N6-(dihydrolipoyl)lysine <=> Enzyme N6-(lipoyl)lysine. Reaction R07618 (lpdA, C2U31_21195), as in step 6 of reaction sequence 3.
5. From the product of step 3: 3-Methylbutanoyl-CoA <=> 3-Methylcrotonyl-CoA. 3-Methylbutanoyl-CoA + FAD <=> 3-Methylcrotonyl-CoA + FADH2 (R04095, EC 1.3.8.4, 1.3.8.7). Catalysed by acyl-CoA dehydrogenase: C2U31_07680, C2U31_18220, C2U31_20850, C2U31_22330; isovaleryl-CoA dehydrogenase: C2U31_05525.
6. 3-Methylcrotonyl-CoA <=> 3-Methylglutaconyl-CoA. ATP + 3-Methylcrotonyl-CoA + HCO3- <=> ADP + Orthophosphate + 3-Methylglutaconyl-CoA (R04138, EC 6.4.1.4). Catalysed by 3-methylcrotonyl-CoA carboxylase alpha subunit: C2U31_05505; 3-methylcrotonyl-CoA carboxylase beta subunit: C2U31_05510.
7. 3-Methylglutaconyl-CoA <=> (S)-3-Hydroxy-3-methylglutaryl-CoA. (S)-3-Hydroxy-3-methylglutaryl-CoA <=> 3-Methylglutaconyl-CoA + H2O (R02085, EC 4.2.1.18). Catalysed by methylglutaconyl-CoA hydratase: C2U31_20310.
8. (S)-3-Hydroxy-3-methylglutaryl-CoA <=> Acetoacetate. (S)-3-Hydroxy-3-methylglutaryl-CoA <=> Acetyl-CoA + Acetoacetate (R01360, EC 4.1.3.4). Catalysed by hydroxymethylglutaryl-CoA lyase: C2U31_02890.

Reaction sequence 13:
1. Oxaloacetate <=> Phosphoenolpyruvate. GTP + Oxaloacetate <=> GDP + Phosphoenolpyruvate + CO2 (R00431, EC 4.1.1.32). Catalysed by phosphoenolpyruvate carboxykinase (GTP): C2U31_17345. Alternatively: ITP + Oxaloacetate <=> IDP + Phosphoenolpyruvate + CO2 (R00726, EC 4.1.1.32). Catalysed by phosphoenolpyruvate carboxykinase (GTP): C2U31_17345.
2. Phosphoenolpyruvate <=> 2-Phospho-D-glycerate. 2-Phospho-D-glycerate <=> Phosphoenolpyruvate + H2O (R00658, EC 4.2.1.11). Catalysed by enolase 1/2/3: C2U31_13325, C2U31_20250.
3. 2-Phospho-D-glycerate <=> 3-Phospho-D-glycerate (R01518, EC 5.4.2.11). Catalysed by 2,3-bisphosphoglycerate-dependent phosphoglycerate mutase: C2U31_02685; 2,3-bisphosphoglycerate-dependent phosphoglycerate mutase: C2U31_27735.
4. 3-Phospho-D-glycerate <=> 3-Phospho-D-glyceroyl phosphate. ATP + 3-Phospho-D-glycerate <=> ADP + 3-Phospho-D-glyceroyl phosphate (R01512, EC 2.7.2.3). Catalysed by phosphoglycerate kinase: pgk (C2U31_28390).
5. 3-Phospho-D-glyceroyl phosphate <=> D-Glyceraldehyde 3-phosphate. D-Glyceraldehyde 3-phosphate + Orthophosphate + NAD+ <=> 3-Phospho-D-glyceroyl phosphate + NADH + H+ (R01061, EC 1.2.1.12). Catalysed by glyceraldehyde 3-phosphate dehydrogenase (phosphorylating): gap (C2U31_28395).
6. D-Glyceraldehyde 3-phosphate <=> Glycerone phosphate (R01015, EC 5.3.1.1). Catalysed by triosephosphate isomerase (TIM): C2U31_11790.
7. Glycerone phosphate + D-Glyceraldehyde 3-phosphate <=> D-Fructose 1,6-bisphosphate. D-Fructose 1,6-bisphosphate <=> Glycerone phosphate + D-Glyceraldehyde 3-phosphate (R01068, EC 4.1.2.13). Catalysed by fructose-bisphosphate aldolase, class II: C2U31_28125.
8. D-Fructose 1,6-bisphosphate <=> D-Fructose 6-phosphate. D-Fructose 1,6-bisphosphate + H2O <=> D-Fructose 6-phosphate + Orthophosphate (R00762, EC 3.1.3.11). Catalysed by fructose-1,6-bisphosphatase I: C2U31_15010.

Reaction sequence 14:
1. Chorismate <=> 4-Hydroxybenzoate. 4-Hydroxybenzoate + Pyruvate <=> Chorismate (R01302, EC 4.1.3.40). Catalysed by chorismate lyase: C2U31_17820, C2U31_29560.
2. 4-Hydroxybenzoate + all-trans-Polyprenyl diphosphate <=> 4-Hydroxy-3-polyprenylbenzoate. all-trans-Polyprenyl diphosphate + 4-Hydroxybenzoate <=> 4-Hydroxy-3-polyprenylbenzoate + Diphosphate (R05000, EC 2.5.1.39). Catalysed by 4-hydroxybenzoate polyprenyltransferase: C2U31_04065.
3. 4-Hydroxy-3-polyprenylbenzoate <=> 2-Polyprenylphenol. 2-Polyprenylphenol + CO2 <=> 4-Hydroxy-3-polyprenylbenzoate (R04985, EC 4.1.1.98). Catalysed by 4-hydroxy-3-polyprenylbenzoate decarboxylase: C2U31_28445; flavin prenyltransferase: C2U31_02320.
4. 2-Polyprenylphenol <=> 2-Polyprenyl-6-hydroxyphenol. 2-Polyprenylphenol + NADPH + H+ + Oxygen <=> 2-Polyprenyl-6-hydroxyphenol + NADP+ + H2O (R08768, EC 1.14.13.240). Catalysed by 2-polyprenylphenol 6-hydroxylase: C2U31_06770.
5. 2-Polyprenyl-6-hydroxyphenol <=> 2-Polyprenyl-6-methoxyphenol. 2-Polyprenyl-6-hydroxyphenol + S-Adenosyl-L-methionine <=> 2-Polyprenyl-6-methoxyphenol + S-Adenosyl-L-homocysteine (R08769, EC 2.1.1.222). Catalysed by 2-polyprenyl-6-hydroxyphenyl methylase / 3-demethylubiquinone-9 3-methyltransferase: C2U31_14150.
6. 2-Polyprenyl-6-methoxyphenol <=> 2-Methoxy-6-all-trans-polyprenyl-1,4-benzoquinol. 2-Polyprenyl-6-methoxyphenol + Oxygen <=> 2-Methoxy-6-all-trans-polyprenyl-1,4-benzoquinol + H2O (R12658, EC 1.14.13.-). Catalysed by 2-octaprenyl-6-methoxyphenol hydroxylase: C2U31_09790.
7. 2-Methoxy-6-all-trans-polyprenyl-1,4-benzoquinol <=> 5-Methoxy-2-methyl-3-(all-trans-polyprenyl)benzene-1,4-diol. S-Adenosyl-L-methionine + 2-Methoxy-6-all-trans-polyprenyl-1,4-benzoquinol <=> S-Adenosyl-L-homocysteine + 5-Methoxy-2-methyl-3-(all-trans-polyprenyl)benzene-1,4-diol (R09737, EC 2.1.1.201). Catalysed by demethylmenaquinone methyltransferase / 2-methoxy-6-polyprenyl-1,4-benzoquinol methylase: C2U31_07265.
8. 5-Methoxy-2-methyl-3-(all-trans-polyprenyl)benzene-1,4-diol <=> 3-Demethylubiquinol. 5-Methoxy-2-methyl-3-(all-trans-polyprenyl)benzene-1,4-diol + Reduced acceptor + Oxygen <=> 3-Demethylubiquinol + Acceptor + H2O (R12067, EC 1.14.99.60). Catalysed by 3-demethoxyubiquinol 3-hydroxylase: C2U31_00290.
9. 3-Demethylubiquinol <=> Ubiquinol. S-Adenosyl-L-methionine + 3-Demethylubiquinol <=> S-Adenosyl-L-homocysteine + Ubiquinol (R12657, EC 2.1.1.64). Catalysed by 2-polyprenyl-6-hydroxyphenyl methylase / 3-demethylubiquinone-9 3-methyltransferase: C2U31_14150.

Reaction sequence 15:
1. Oxaloacetate + Propanoyl-CoA <=> 2-Methylcitrate. 2-Methylcitrate + CoA <=> Propanoyl-CoA + Oxaloacetate + H2O (R00931, EC 2.3.3.5). Catalysed by 2-methylcitrate synthase: C2U31_13395.
2. 2-Methylcitrate <=> 2-Methyl-trans-aconitate. 2-Methylcitrate <=> 2-Methyl-trans-aconitate + H2O (R11263, EC 4.2.1.117). Catalysed by 2-methylcitrate dehydratase (2-methyl-trans-aconitate forming): acnD (C2U31_00650).
3. 2-Methyl-trans-aconitate <=> (Z)-But-2-ene-1,2,3-tricarboxylate (R11264, EC 5.3.3.-). Catalysed by 2-methylaconitate isomerase: prpF (C2U31_00655).
Alternative to steps 2-3: 2-Methylcitrate <=> (Z)-But-2-ene-1,2,3-tricarboxylate. 2-Methylcitrate <=> (Z)-But-2-ene-1,2,3-tricarboxylate + H2O (R04424, EC 4.2.1.79). Catalysed by 2-methylcitrate dehydratase: prpD (C2U31_13390).
4. (Z)-But-2-ene-1,2,3-tricarboxylate <=> (2S,3R)-3-Hydroxybutane-1,2,3-tricarboxylate. (2S,3R)-3-Hydroxybutane-1,2,3-tricarboxylate <=> (Z)-But-2-ene-1,2,3-tricarboxylate + H2O (R04425, EC 4.2.1.99). Catalysed by aconitate hydratase 2 / 2-methylisocitrate dehydratase: acnB.
5. (2S,3R)-3-Hydroxybutane-1,2,3-tricarboxylate <=> Succinate. (2S,3R)-3-Hydroxybutane-1,2,3-tricarboxylate <=> Pyruvate + Succinate (R00409, EC 4.1.3.30). Catalysed by isocitrate/methylisocitrate lyase: C2U31_16250; methylisocitrate lyase: C2U31_13400.
6. Succinate <=> Fumarate. Reaction R02164 (C2U31_13425, sdhB, sdhC, sdhD, C2U31_02415, C2U31_02430, C2U31_02425, C2U31_02420), as in step 8 of reaction sequence 3.
7. Fumarate <=> (S)-Malate. Reaction R01082 (C2U31_09120, C2U31_25645, fumC), as in step 9 of reaction sequence 3.
8. (S)-Malate <=> Oxaloacetate. Reaction R00342 (C2U31_13405), as in step 10 of reaction sequence 3.

Reaction sequence 16:
1. ADP <=> dADP. dADP + Thioredoxin disulfide + H2O <=> Thioredoxin + ADP (R02017, EC 1.17.4.1). Catalysed by ribonucleoside-diphosphate reductase alpha chain: C2U31_07980, C2U31_20205, C2U31_27110; ribonucleoside-diphosphate reductase beta chain: C2U31_07975, C2U31_27115.
2. dADP <=> dATP. ATP + dADP <=> ADP + dATP (R01137, EC 2.7.4.6). Catalysed by nucleoside-diphosphate kinase: C2U31_25410.
3. New starting compound: GDP <=> dGDP. dGDP + Thioredoxin disulfide + H2O <=> GDP + Thioredoxin (R02019, EC 1.17.4.1). Catalysed by ribonucleoside-diphosphate reductase alpha chain: C2U31_07980, C2U31_20205, C2U31_27110; ribonucleoside-diphosphate reductase beta chain: C2U31_07975, C2U31_27115.
4. dGDP <=> dGTP. ATP + dGDP <=> ADP + dGTP (R01857, EC 2.7.4.6). Catalysed by nucleoside-diphosphate kinase: C2U31_25410.
5. New starting compound: CDP <=> dCDP. dCDP + Thioredoxin disulfide + H2O <=> Thioredoxin + CDP (R02024, EC 1.17.4.1). Catalysed by ribonucleoside-diphosphate reductase alpha chain: C2U31_07980, C2U31_20205, C2U31_27110; ribonucleoside-diphosphate reductase beta chain: C2U31_07975, C2U31_27115.
6. dCDP <=> dCTP. ATP + dCDP <=> ADP + dCTP (R02326, EC 2.7.4.6). Catalysed by nucleoside-diphosphate kinase: C2U31_25410.

This pathway is Metabolic pathways - Achromobacter sp. AONIH1.
KEGG pathway achr01100
